Glycerophospholipid metabolism in Enterococcus faecalis R712
Subsystem of 699186.6 (emmamglass/Bacterial_Pathogens_GENRE_Database), a genome-scale metabolic model of Enterococcus faecalis R712. It holds 13 reactions and 18 genes.
The model file names no subsystems; reactions are grouped by the subsystem or pathway that their identifiers have in BiGG, VMH, KEGG or MetaCyc, so a group may be only a fragment of its pathway.
The model names genes by KEGG entries, such as thl:TEH_17970. These are probably homologs, not this organism's own genes.

- Glycerophosphoethanolamine + H2O => Aminoethanol + H+ + Glycerol-3-phosphate in the cytosol. Glycerophosphodiester phosphodiesterase (Glycerophosphoethanolamine) (EC 3.1.4.2, 3.1.4.46), encoded by thl:TEH_17970 or efa:EF1904 or ehr:EHR_09910 or efa:EF0779 or euz:DVS28_a5011 or efa:EF2163.
- O2 + Glycerol-3-phosphate => H2O2 + Glycerone-phosphate in the cytosol. Glycerol-3-Phosphate Oxidase (EC 1.1.3.21), encoded by efl:EF62_2294.
- NAD + Glycerol-3-phosphate <=> NADH + H+ + Glycerone-phosphate in the cytosol. 1.1.1.8-RXN (EC 1.1.1.94), encoded by efa:EF1747.
- NADP + Glycerol-3-phosphate <=> NADPH + H+ + Glycerone-phosphate in the cytosol. Glycerol-3-Phosphate Dehydrogenase (Nad(P)+)-(Nadp) (EC 1.1.1.94), encoded by efa:EF1747.
- CDP-diacylglycerol + Glycerol-3-phosphate <=> CMP + H+ + Phosphatidylglycerophosphate in the cytosol. CDPdiacylglycerol:sn-glycerol-3-phosphate 3-phosphatidyltransferase (EC 2.7.8.5), encoded by efa:EF3148.
- Phosphatidylglycerophosphate + H2O <=> Phosphate + Phosphatidylglycerol in the cytosol. Phosphatidylglycerophosphate phosphohydrolase (EC 3.1.3.27), encoded by bpu:BPUM_2891.
- 2 Phosphatidylglycerol <=> Cardiolipin + Glycerol in the cytosol. cardiolipin synthase (EC 2.7.8.-), encoded by efa:EF0631 or anr:Ana3638_18280 or efl:EF62_1990.
- CTP + Glycerol-3-phosphate <=> CDPglycerol + PPi in the cytosol. CTP:sn-glycerol-3-phosphate cytidylyltransferase (EC 2.7.7.39), no gene assigned.
- Aminoethanol => Acetaldehyde + NH3 in the cytosol. Ethanolamine Ammonia-Lyase (Acetaldehyde-Forming) (EC 4.3.1.7), encoded by efd:EFD32_1368 or efa:EF1627 or efa:EF1629.
- Phosphatidylethanolamine + H2O <=> H+ + Aminoethanol + 1,2-diacyl-sn-glycerol 3-phosphate in the cytosol. Phosphatidylethanolamine phosphatidohydrolase (EC 3.1.4.4), encoded by mah:MEALZ_1687.
- Lecithin + H2O <=> H+ + Choline + 1,2-diacyl-sn-glycerol 3-phosphate in the cytosol. Phosphatidylcholine phosphatidohydrolase (EC 3.1.4.4), encoded by mah:MEALZ_1687.
- CTP + 1,2-diacyl-sn-glycerol 3-phosphate <=> PPi + CDP-diacylglycerol in the cytosol. CTP:phosphatidate cytidyltransferase (EC 2.7.7.41), encoded by efa:EF2494.
- Glycerophosphocholine + H2O => Choline + H+ + Glycerol-3-phosphate in the cytosol. Sn-Glycero-3-Phosphocholine Glycerophosphohydrolase (EC 3.1.4.2, 3.1.4.46), encoded by thl:TEH_17970 or efa:EF1904 or ehr:EHR_09910 or efa:EF0779 or euz:DVS28_a5011 or efa:EF2163.

Genes: efl:EF62_2294, efa:EF0631, anr:Ana3638_18280, efl:EF62_1990, thl:TEH_17970, efa:EF1904, ehr:EHR_09910, efa:EF0779, euz:DVS28_a5011, efa:EF2163, efd:EFD32_1368, efa:EF1627, efa:EF1629, bpu:BPUM_2891, efa:EF1747, efa:EF3148, mah:MEALZ_1687, efa:EF2494